Trehalose Biosynthesis in Nitrosococcus oceani ATCC 19707
Subsystem of Nitrosococcus oceani ATCC 19707 SEED model (ModelSEED/ProjectNotebooks), a genome-scale metabolic model of Nitrosococcus oceani ATCC 19707. It holds 3 reactions and 3 genes.

reaction | equation | compartment | EC | gene rule | PMID
rxn01134: Maltose alpha-D-glucosylmutase | Maltose ⇌ TRHL | cytosol | 5.4.99.16 | peg.591 | -
rxn00605: UDPglucose:D-glucose-6-phosphate 1-alpha-D-glucosyltransferase | UDP-glucose + D-glucose-6-phosphate ⇌ UDP + Trehalose 6-phosphate | cytosol | 2.4.1.15 | peg.2697 | -
rxn02004: Trehalose-6-phosphate phosphohydrolase | H2O + Trehalose 6-phosphate → Phosphate + H+ + TRHL | cytosol | 3.1.3.12 | peg.1247 | -

Genes: peg.591, peg.1247, peg.2697